Citric acid cycle in Escherichia coli O55 H7 str CB9615
Subsystem of AGORA2 Escherichia coli O55 H7 str CB9615, a genome-scale metabolic model of Escherichia coli O55 H7 str CB9615, version 2.01. It holds 23 reactions and 32 genes.

reaction | equation | compartment | EC | gene rule | PMID
aconitase (half-reaction A, Citrate hydro-lyase) | Citrate <=> cis-Aconitate + H2O | cytosol | 4.2.1.3 | G2583_RS00620 or (G2583_RS08240 and G2583_RS08240) | -
aconitase (half-reaction B, Isocitrate hydro-lyase) | cis-Aconitate + H2O <=> Isocitrate | cytosol | 4.2.1.3 | G2583_RS00620 or (G2583_RS08240 and G2583_RS08240) | -
isocitrate dehydrogenase NAD irreversible | Isocitrate + NAD+ => 2-Oxoglutarate + CO2 + NADH | cytosol | - | - | -
2-oxoglutarate dehydrogenase | 2-Oxoglutarate + H+ + Thiamine diphosphate => 3-Carboxy-1-hydroxypropyl-ThPP + CO2 | cytosol | 1.2.4.2 | 701177.3.120_13.peg or 701177.3.878_11.peg or 701177.3.879_12.peg | -
3-Carboxy-1-hydroxypropyl-ThPP:lipoamide | 3-Carboxy-1-hydroxypropyl-ThPP + lipoamide <=> S-Succinyldihydrolipoamide + Thiamine diphosphate | cytosol | 1.2.4.2 | 701177.3.120_13.peg or 701177.3.878_11.peg or 701177.3.879_12.peg | -
Isocitrate Dehydrogenase (NADP) | Isocitrate + NADP+ => 2-Oxoglutarate + CO2 + NADPH | cytosol | 1.1.1.42 | 701177.3.1406_7.peg | -
Isocitrate lyase | Isocitrate => glyoxylate + Succinate | cytosol | 4.1.3.1 | 701177.3.4827_41.peg | -
succinate dehydrogenase | FAD + Succinate => FADH2 + Fumarate | cytosol | - | - | -
fumarate reductase | Fumarate + Menaquinol 8 => Menaquinone 8 + Succinate | cytosol | 1.3.99.1 | 701177.3.4985_26.peg or 701177.3.4986_24.peg or 701177.3.4988_22.peg | -
succinate dehydrogenase (irreversible) (menaquinone8) | Menaquinone 8 + Succinate => Fumarate + Menaquinol 8 | cytosol | - | 701177.3.873_29.peg or 701177.3.874_33.peg | -
fumarate reductase | 2-Demethylmenaquinol 8 + Fumarate => 2-Demethylmenaquinone 8 + Succinate | cytosol | 1.3.99.1 | 701177.3.4985_26.peg or 701177.3.4986_24.peg or 701177.3.4988_22.peg | -
succinate dehydrogenase (irreversible) | Ubiquinone-8 + Succinate => Fumarate + Ubiquinol-8 | cytosol | 1.3.5.2 | 701177.3.873_29.peg or 701177.3.874_33.peg | -
fumarate reductase | Fumarate + Ubiquinol-8 => Ubiquinone-8 + Succinate | cytosol | 1.3.99.1 | - | -
succinyl-CoA synthetase (ADP-forming) | ATP + CoA + Succinate <=> ADP + phosphate + Succinyl-CoA | cytosol | 6.2.1.5 | 701177.3.880_21.peg or 701177.3.881_20.peg | -
succinyl-CoA:enzyme N6-(dihydrolipoyl)lysine S-succinyltransferase, irreversible | dihydrolipoamide + Succinyl-CoA => S-Succinyldihydrolipoamide + CoA | cytosol | - | 701177.3.120_13.peg or 701177.3.878_11.peg or 701177.3.879_12.peg | -
Fumarase | Fumarate + H2O <=> L-malate | cytosol | 4.2.1.2 | 701177.3.2002_36.peg or 701177.3.2003_34.peg or 701177.3.4954_35.peg or 701177.3.4971_36.peg or 701177.3.885_37.peg | -
(S)-Malate:FAD oxidoreductase, irreversible | FAD + L-malate => FADH2 + Oxaloacetate | cytosol | - | G2583_RS14150 | -
Malate Dehydrogenase | L-malate + NAD+ <=> H+ + NADH + Oxaloacetate | cytosol | 1.1.1.299, 1.1.1.37 | 701177.3.3972_38.peg | -
Oxaloacetate synthase, reversible | Citrate + CoA + H+ <=> Acetyl-CoA + H2O + Oxaloacetate | cytosol | 2.3.3.1, 2.3.3.3, 4.1.3.7 | 701177.3.872.peg | -
phosphoenolpyruvate carboxykinase | ATP + Oxaloacetate => ADP + CO2 + Phosphoenolpyruvate | cytosol | 4.1.1.49 | - | -
malic enzyme (NAD) | L-malate + NAD+ => CO2 + NADH + Pyruvate | cytosol | 1.1.1.38 | G2583_RS09400 | -
Citrate Lyase | Citrate => Acetate + Oxaloacetate | cytosol | 4.1.3.6 | G2583_RS03950 or G2583_RS03945 or G2583_RS03955 | -
succinate dehyrdogenase | FADH2 + Ubiquinone-8 <=> FAD + Ubiquinol-8 | cytosol | 1.3.99.1 | ((G2583_RS25655 or G2583_RS04460) and (G2583_RS25660 or G2583_RS04455)) or G2583_RS04445 or G2583_RS04450 | -

Genes: 701177.3.120_13.peg, 701177.3.878_11.peg, 701177.3.879_12.peg, G2583_RS00620, G2583_RS08240, G2583_RS03950, G2583_RS03945, G2583_RS03955, 701177.3.4985_26.peg, 701177.3.4986_24.peg, 701177.3.4988_22.peg, 701177.3.2002_36.peg, 701177.3.2003_34.peg, 701177.3.4954_35.peg, 701177.3.4971_36.peg, 701177.3.885_37.peg, 701177.3.1406_7.peg, 701177.3.4827_41.peg, G2583_RS14150, 701177.3.3972_38.peg, G2583_RS09400, 701177.3.872.peg, G2583_RS25655, G2583_RS04460, G2583_RS25660, G2583_RS04455, G2583_RS04445, G2583_RS04450, 701177.3.873_29.peg, 701177.3.874_33.peg, 701177.3.880_21.peg, 701177.3.881_20.peg